One subsystem of I46 (AGStecher/OMM12-Resource), a genome-scale metabolic model of [Clostridium] innocuum: 4 reactions and 5 genes.

1. galactitol-1-phosphate:NAD+ oxidoreductase, EC 1.1.1.251
   NAD + Galactitol 1-phosphate ⇌ NADH + L-Tagatose 6-phosphate  (cytosol)
   Genes: QQR24522_1

2. Galactitol-1-phosphate:NAD oxidoreductase, EC 1.1.1.251
   NAD + Galactitol 1-phosphate ⇌ H+ + NADH + D-Tagatose 6-phosphate  (cytosol)
   Genes: QQR24522_1
   KEGG R05571; MetaNetX MNXR100275

3. ATP:D-tagatose-6-phosphate 1-phosphotransferase, EC 2.7.1.144
   ATP + D-Tagatose 6-phosphate → H+ + ADP + D-Tagatose 1,6-biphosphate  (cytosol)
   Genes: QQR25222_1 or QQR26884_1
   KEGG R03236; MetaNetX MNXR102509

4. D-tagatose 1,6-bisphosphate D-glyceraldehyde-3-phosphate-lyase (glycerone-phosphate-forming), EC 4.1.2.40
   D-Tagatose 1,6-biphosphate ⇌ Glycerone-phosphate + Glyceraldehyde3-phosphate  (cytosol)
   Genes: QQR24535_1 and QQR25852_1
   KEGG R01069; MetaNetX MNXR104798

Genes: QQR24535_1, QQR25852_1, QQR25222_1, QQR26884_1, QQR24522_1

Subsystem: galactitol degradation